One subsystem of AGORA2 Cutibacterium acnes HL059PA2, a genome-scale metabolic model of Cutibacterium acnes HL059PA2, version 2.01: 4 reactions and 5 genes.

- Water + O-Acylcarnitine <-> R total + L-Carnitine + proton in the cytosol. O-Acylcarnitine acylhydrolase, encoded by WP_002518421.1.
- Acetyl-CoA + ATP + Bicarbonate -> ADP + proton + Malonyl-CoA + hydrogenphosphate in the cytosol. Acetyl Coenzyme A Carboxylase (EC 6.4.1.2), encoded by WP_002524913.1.
- acyl carrier protein + Malonyl-CoA <-> Coenzyme A + Malonyl-[acyl-carrier protein] in the cytosol. Malonyl Coenzyme A-Acp Transacylase (EC 2.3.1.85), encoded by HMPREF9590_RS03520.
- acyl carrier protein + Acetyl-CoA <-> Acetyl-ACP + Coenzyme A in the cytosol. Acetyl Coenzyme A Acp Transacylase (EC 2.3.1.38), encoded by HMPREF9590_RS03535 and HMPREF9590_RS03525.

Subsystem: Fatty acid oxidation